KBase model GCF_000063585.1: Transport
Organism: Clostridium botulinum A str. ATCC 3502
66 reactions and 68 genes.
The model file names no subsystems; reactions are grouped by the subsystem or pathway that their identifiers have in BiGG, VMH, KEGG or MetaCyc, so a group may be only a fragment of its pathway.

reaction | equation | compartment | EC | gene rule | PMID
rxn05614_c0: L-methionine R-oxide transport via ABC system | H2O [cytosol] + ATP [cytosol] + L-methionine R-oxide [extracellular space] → ADP [cytosol] + Phosphate [cytosol] + H+ [cytosol] + L-methionine R-oxide [cytosol] | several | - | CBO_RS07455 [CBO1501] and CBO_RS05535 [CBO1086] and CBO_RS05540 [CBO1087] and CBO_RS05530 [CBO1085] and CBO_RS07450 [CBO1500] | -
rxn10344_c0: Lead (Pb+2) ABC transporter | H2O [cytosol] + ATP [cytosol] + Pb [cytosol] → ADP [cytosol] + Phosphate [cytosol] + H+ [cytosol] + Pb [extracellular space] | several | - | CBO_RS06535 [CBO1306] and CBO_RS06525 [CBO1304] | -
rxn05505_c0: arsenobetaine transport in via proton symport | H+ [extracellular space] + ARSENOBETAINE [extracellular space] ⇌ H+ [cytosol] + ARSENOBETAINE [cytosol] | several | - | CBO_RS05735 [CBO1131] | -
rxn05542_c0: oligopeptide-transporting ATPase | H2O [cytosol] + ATP [cytosol] + L-alanylglycine [extracellular space] → ADP [cytosol] + Phosphate [cytosol] + H+ [cytosol] + L-alanylglycine [cytosol] | several | 3.6.3.23, 3.A.1.5.- | (CBO_RS06785 [CBO1359] and CBO_RS15460 [CBO3146]) or (CBO_RS06165 [CBO1225] and CBO_RS15470 [CBO3148] and CBO_RS06775 [CBO1357]) or (CBO_RS06780 [CBO1358] and CBO_RS15465 [CBO3147]) or CBO_RS04190 [CBO0815] or (CBO_RS16150 [CBO3264] and CBO_RS06175 [CBO1227] and CBO_RS15480 [CBO3150] and CBO_RS08255 [CBO1675] and CBO_RS06765 [CBO1355]) | -
rxn05545_c0: Dipeptide transport via ABC system (ala-thr) | H2O [cytosol] + ATP [cytosol] + ala-L-Thr-L [extracellular space] → ADP [cytosol] + Phosphate [cytosol] + H+ [cytosol] + ala-L-Thr-L [cytosol] | several | 3.A.1.5.- | (CBO_RS06785 [CBO1359] and CBO_RS15460 [CBO3146]) or (CBO_RS06165 [CBO1225] and CBO_RS15470 [CBO3148] and CBO_RS06775 [CBO1357]) or (CBO_RS06780 [CBO1358] and CBO_RS15465 [CBO3147]) or CBO_RS04190 [CBO0815] or (CBO_RS16150 [CBO3264] and CBO_RS06175 [CBO1227] and CBO_RS15480 [CBO3150] and CBO_RS08255 [CBO1675] and CBO_RS06765 [CBO1355]) | -
rxn05541_c0: Dipeptide transport via ABC system (ala-glu) | H2O [cytosol] + ATP [cytosol] + ala-L-glu-L [extracellular space] → ADP [cytosol] + Phosphate [cytosol] + H+ [cytosol] + ala-L-glu-L [cytosol] | several | 3.A.1.5.- | (CBO_RS06785 [CBO1359] and CBO_RS15460 [CBO3146]) or (CBO_RS06165 [CBO1225] and CBO_RS15470 [CBO3148] and CBO_RS06775 [CBO1357]) or (CBO_RS06780 [CBO1358] and CBO_RS15465 [CBO3147]) or CBO_RS04190 [CBO0815] or (CBO_RS16150 [CBO3264] and CBO_RS06175 [CBO1227] and CBO_RS15480 [CBO3150] and CBO_RS08255 [CBO1675] and CBO_RS06765 [CBO1355]) | -
rxn05647_c0: salicin transport via PEP:Pyr PTS | Phosphoenolpyruvate [cytosol] + Salicin [extracellular space] ⇌ Pyruvate [cytosol] + Salicin-6P [cytosol] | several | - | CBO_RS04535 [CBO0881] and CBO_RS03420 [CBO0655] and ptsP [CBO3438] | -
rxn05578_c0: glycerol-3-phosphate transport in via proton symport | H+ [extracellular space] + Glycerol-3-phosphate [extracellular space] ⇌ H+ [cytosol] + Glycerol-3-phosphate [cytosol] | several | - | glpT [CBO1071] | -
rxn05243_c0: Branched chain amino acid:H+ symporter (Leucine) | H+ [extracellular space] + L-Leucine [extracellular space] ⇌ H+ [cytosol] + L-Leucine [cytosol] | several | - | brnQ [CBO0814] and brnQ [CBO3294] and brnQ [CBO0813] and CBO_RS16245 [CBO3285] and CBO_RS10720 [CBO2193] | -
rxn05526_c0: chromate transport out via proton antiport | H+ [extracellular space] + chromate [cytosol] ⇌ H+ [cytosol] + chromate [extracellular space] | several | 2.A.51.-.- | CBO_RS02850 [CBO0534] and CBO_RS02845 [CBO0533] | -
rxn05539_c0: oligopeptide-transporting ATPase | H2O [cytosol] + ATP [cytosol] + Cys-Gly [extracellular space] → ADP [cytosol] + Phosphate [cytosol] + H+ [cytosol] + Cys-Gly [cytosol] | several | 3.6.3.23, 3.A.1.5.- | (CBO_RS06785 [CBO1359] and CBO_RS15460 [CBO3146]) or (CBO_RS06165 [CBO1225] and CBO_RS15470 [CBO3148] and CBO_RS06775 [CBO1357]) or (CBO_RS06780 [CBO1358] and CBO_RS15465 [CBO3147]) or CBO_RS04190 [CBO0815] or (CBO_RS16150 [CBO3264] and CBO_RS06175 [CBO1227] and CBO_RS15480 [CBO3150] and CBO_RS08255 [CBO1675] and CBO_RS06765 [CBO1355]) | -
rxn05585_c0: hexanesulfonate transport via ABC system | H2O [cytosol] + ATP [cytosol] + hexanesulfonate [extracellular space] → ADP [cytosol] + Phosphate [cytosol] + H+ [cytosol] + hexanesulfonate [cytosol] | several | - | saoX [CBO3254] and CBO_RS06835 [CBO1370] | -
rxn05535_c0: oligopeptide-transporting ATPase | H2O [cytosol] + ATP [cytosol] + Gly-Met [extracellular space] → ADP [cytosol] + Phosphate [cytosol] + H+ [cytosol] + Gly-Met [cytosol] | several | 3.6.3.23, 3.A.1.5.- | (CBO_RS06785 [CBO1359] and CBO_RS15460 [CBO3146]) or (CBO_RS06165 [CBO1225] and CBO_RS15470 [CBO3148] and CBO_RS06775 [CBO1357]) or (CBO_RS06780 [CBO1358] and CBO_RS15465 [CBO3147]) or CBO_RS04190 [CBO0815] or (CBO_RS16150 [CBO3264] and CBO_RS06175 [CBO1227] and CBO_RS15480 [CBO3150] and CBO_RS08255 [CBO1675] and CBO_RS06765 [CBO1355]) | -
rxn10113_c0: cytochrome oxidase bo3 (ubiquinol-8: 2.5 protons) | 0.5 O2 [cytosol] + 2.5 H+ [cytosol] + Ubiquinol-8 [cytosol] → H2O [cytosol] + 2.5 H+ [extracellular space] + Ubiquinone-8 [cytosol] | several | - | CBO_RS11150 [CBO2279] and CBO_RS11145 [CBO2278] | -
rxn05533_c0: oligopeptide-transporting ATPase | H2O [cytosol] + ATP [cytosol] + ala-L-asp-L [extracellular space] → ADP [cytosol] + Phosphate [cytosol] + H+ [cytosol] + ala-L-asp-L [cytosol] | several | 3.6.3.23, 3.A.1.5.- | (CBO_RS06785 [CBO1359] and CBO_RS15460 [CBO3146]) or (CBO_RS06165 [CBO1225] and CBO_RS15470 [CBO3148] and CBO_RS06775 [CBO1357]) or (CBO_RS06780 [CBO1358] and CBO_RS15465 [CBO3147]) or CBO_RS04190 [CBO0815] or (CBO_RS16150 [CBO3264] and CBO_RS06175 [CBO1227] and CBO_RS15480 [CBO3150] and CBO_RS08255 [CBO1675] and CBO_RS06765 [CBO1355]) | -
rxn05244_c0: Branched chain amino acid:H+ symporter (Isoleucine) | H+ [extracellular space] + L-Isoleucine [extracellular space] ⇌ H+ [cytosol] + L-Isoleucine [cytosol] | several | - | brnQ [CBO0814] and brnQ [CBO3294] and brnQ [CBO0813] and CBO_RS16245 [CBO3285] and CBO_RS10720 [CBO2193] | -
rxn12850_c0: Gly-Phe ABC transporters | H2O [cytosol] + ATP [cytosol] + Gly-Phe [extracellular space] → ADP [cytosol] + Phosphate [cytosol] + H+ [cytosol] + Gly-Phe [cytosol] | several | 3.A.1.5.- | (CBO_RS06785 [CBO1359] and CBO_RS15460 [CBO3146]) or (CBO_RS06165 [CBO1225] and CBO_RS15470 [CBO3148] and CBO_RS06775 [CBO1357]) or (CBO_RS06780 [CBO1358] and CBO_RS15465 [CBO3147]) or CBO_RS04190 [CBO0815] or (CBO_RS16150 [CBO3264] and CBO_RS06175 [CBO1227] and CBO_RS15480 [CBO3150] and CBO_RS08255 [CBO1675] and CBO_RS06765 [CBO1355]) | -
rxn05188_c0: ferrichrome transport via ABC system | H2O [cytosol] + ATP [cytosol] + Ferrichrome [extracellular space] → ADP [cytosol] + Phosphate [cytosol] + H+ [cytosol] + Ferrichrome [cytosol] | several | - | CBO_RS01725 [CBO0312] and CBO_RS03575 [CBO0688] | -
rxn12848_c0: Gly-Cys ABC transporters | H2O [cytosol] + ATP [cytosol] + Gly-Cys [extracellular space] → ADP [cytosol] + Phosphate [cytosol] + H+ [cytosol] + Gly-Cys [cytosol] | several | 3.A.1.5.- | (CBO_RS06785 [CBO1359] and CBO_RS15460 [CBO3146]) or (CBO_RS06165 [CBO1225] and CBO_RS15470 [CBO3148] and CBO_RS06775 [CBO1357]) or (CBO_RS06780 [CBO1358] and CBO_RS15465 [CBO3147]) or CBO_RS04190 [CBO0815] or (CBO_RS16150 [CBO3264] and CBO_RS06175 [CBO1227] and CBO_RS15480 [CBO3150] and CBO_RS08255 [CBO1675] and CBO_RS06765 [CBO1355]) | -
rxn05202_c0: Xanthine ion-coupled transport | H+ [extracellular space] + XAN [extracellular space] ⇌ H+ [cytosol] + XAN [cytosol] | several | 2.A.40.-.- | CBO_RS14155 [CBO2887] and CBO_RS10700 [CBO2189] | -
rxn05547_c0: oligopeptide-transporting ATPase | H2O [cytosol] + ATP [cytosol] + Gly-Gln [extracellular space] → ADP [cytosol] + Phosphate [cytosol] + H+ [cytosol] + Gly-Gln [cytosol] | several | 3.6.3.23, 3.A.1.5.- | (CBO_RS06785 [CBO1359] and CBO_RS15460 [CBO3146]) or (CBO_RS06165 [CBO1225] and CBO_RS15470 [CBO3148] and CBO_RS06775 [CBO1357]) or (CBO_RS06780 [CBO1358] and CBO_RS15465 [CBO3147]) or CBO_RS04190 [CBO0815] or (CBO_RS16150 [CBO3264] and CBO_RS06175 [CBO1227] and CBO_RS15480 [CBO3150] and CBO_RS08255 [CBO1675] and CBO_RS06765 [CBO1355]) | -
rxn05682_c0: allantoin transport in via proton symport | H+ [extracellular space] + Allantoin [extracellular space] ⇌ H+ [cytosol] + Allantoin [cytosol] | several | - | codB [CBO2073] | -
rxn05645_c0: riboflavin transport in via proton symport | H+ [extracellular space] + Riboflavin [extracellular space] ⇌ H+ [cytosol] + Riboflavin [cytosol] | several | - | CBO_RS01065 [CBO0178] | -
rxn05557_c0: iron (III) dicitrate transport via ABC system | H2O [cytosol] + ATP [cytosol] + 2 Citrate [extracellular space] + fe3 [extracellular space] → ADP [cytosol] + Phosphate [cytosol] + H+ [cytosol] + 2 Citrate [cytosol] + fe3 [cytosol] | several | - | CBO_RS03565 [CBO0686] | -
rxn05515_c0: ATP phosphohydrolase (vitamin B12-importing) | H2O [cytosol] + ATP [cytosol] + Vitamin B12r [extracellular space] → ADP [cytosol] + Phosphate [cytosol] + H+ [cytosol] + Vitamin B12r [cytosol] | several | 3.6.3.33 | CBO_RS05005 [CBO0974] and CBO_RS06695 [CBO1339] and CBO_RS01690 [CBO0303] and CBO_RS05000 [CBO0973] and CBO_RS01685 [CBO0302] and CBO_RS04995 [CBO0972] | -
rxn05527_c0: cytosine transport in via proton symport | H+ [extracellular space] + Cytosine [extracellular space] ⇌ H+ [cytosol] + Cytosine [cytosol] | several | - | codB [CBO2073] | -
rxn10537_c0: glycine reversible transport via sodium symport | Glycine [extracellular space] + Na+ [extracellular space] ⇌ Glycine [cytosol] + Na+ [cytosol] | several | - | CBO_RS05605 [CBO1101] and CBO_RS12625 [CBO2577] and CBO_RS06480 [CBO1294] and CBO_RS12620 [CBO2576] and CBO_RS05600 [CBO1100] and CBO_RS14230 [CBO2902] | -
rxn09657_c0: Thiamine transporter | H+ [extracellular space] + Thiamin [extracellular space] ⇌ H+ [cytosol] + Thiamin [cytosol] | several | - | codB [CBO2073] | -
rxn05506_c0: Arsenate transporter | Arsenate [cytosol] → Arsenate [extracellular space] | several | - | CBO_RS02675 [CBO0497] | -
rxn05215_c0: Alanine-Sodium symporter | L-Alanine [extracellular space] + Na+ [extracellular space] ⇌ L-Alanine [cytosol] + Na+ [cytosol] | several | - | CBO_RS06265 [CBO1245] | -
rxn05315_c0: ZN2t4 | Zn2+ [cytosol] + H+ [extracellular space] + K+ [extracellular space] ⇌ Zn2+ [extracellular space] + H+ [cytosol] + K+ [cytosol] | several | - | CBO_RS07625 [CBO1538] | -
rxn05663_c0: L-tryptophan transport in via proton symport | L-Tryptophan [extracellular space] + H+ [extracellular space] ⇌ L-Tryptophan [cytosol] + H+ [cytosol] | several | 2.A.3.1.- | CBO2919 | -
rxn12851_c0: Gly-Try ABC transporters | H2O [cytosol] + ATP [cytosol] + Gly-Tyr [extracellular space] → ADP [cytosol] + Phosphate [cytosol] + H+ [cytosol] + Gly-Tyr [cytosol] | several | 3.A.1.5.- | (CBO_RS06785 [CBO1359] and CBO_RS15460 [CBO3146]) or (CBO_RS06165 [CBO1225] and CBO_RS15470 [CBO3148] and CBO_RS06775 [CBO1357]) or (CBO_RS06780 [CBO1358] and CBO_RS15465 [CBO3147]) or CBO_RS04190 [CBO0815] or (CBO_RS16150 [CBO3264] and CBO_RS06175 [CBO1227] and CBO_RS15480 [CBO3150] and CBO_RS08255 [CBO1675] and CBO_RS06765 [CBO1355]) | -
rxn05209_c0: Proton sodium antiport | H+ [cytosol] + Na+ [extracellular space] ⇌ H+ [extracellular space] + Na+ [cytosol] | several | - | CBO_RS01965 [CBO0361] or CBO_RS02300 [CBO0421] or CBO_RS02300 [CBO0421] | -
rxn05579_c0: Glycine betaine transport via proton symport, reversible | H+ [extracellular space] + BET [extracellular space] ⇌ H+ [cytosol] + BET [cytosol] | several | 2.A.1.6.- | CBO_RS05735 [CBO1131] | -
rxn10474_c0: cobalt transport in/out via permease (no H+) | Co2+ [cytosol] ⇌ Co2+ [extracellular space] | several | - | CBO_RS00425 [CBO0050] and CBO_RS12770 [CBO2606] | -
rxn05613_c0: L-methionine S-oxide transport via ABC system | H2O [cytosol] + ATP [cytosol] + L-Methionine S-oxide [extracellular space] → ADP [cytosol] + Phosphate [cytosol] + H+ [cytosol] + L-Methionine S-oxide [cytosol] | several | - | CBO_RS07455 [CBO1501] and CBO_RS05535 [CBO1086] and CBO_RS05540 [CBO1087] and CBO_RS05530 [CBO1085] and CBO_RS07450 [CBO1500] | -
rxn05544_c0: oligopeptide-transporting ATPase | H2O [cytosol] + ATP [cytosol] + Ala-Leu [extracellular space] → ADP [cytosol] + Phosphate [cytosol] + H+ [cytosol] + Ala-Leu [cytosol] | several | 3.6.3.23, 3.A.1.5.- | (CBO_RS06785 [CBO1359] and CBO_RS15460 [CBO3146]) or (CBO_RS06165 [CBO1225] and CBO_RS15470 [CBO3148] and CBO_RS06775 [CBO1357]) or (CBO_RS06780 [CBO1358] and CBO_RS15465 [CBO3147]) or CBO_RS04190 [CBO0815] or (CBO_RS16150 [CBO3264] and CBO_RS06175 [CBO1227] and CBO_RS15480 [CBO3150] and CBO_RS08255 [CBO1675] and CBO_RS06765 [CBO1355]) | -
rxn05171_c0: nitrate-transporting ATPase | H2O [cytosol] + ATP [cytosol] + Nitrate [extracellular space] → ADP [cytosol] + Phosphate [cytosol] + H+ [cytosol] + Nitrate [cytosol] | several | 3.6.3.26, 7.3.2.e | CBO_RS06825 [CBO1368] | -
rxn05517_c0: cadminum transport out via antiport | H+ [extracellular space] + K+ [extracellular space] + Cd2+ [cytosol] ⇌ H+ [cytosol] + K+ [cytosol] + Cd2+ [extracellular space] | several | - | CBO_RS07625 [CBO1538] | -
rxn05599_c0: cysteate transport via ABC system | H2O [cytosol] + ATP [cytosol] + L-Cysteate [extracellular space] → ADP [cytosol] + Phosphate [cytosol] + H+ [cytosol] + L-Cysteate [cytosol] | several | - | saoX [CBO3254] and CBO_RS06835 [CBO1370] | -
rxn05537_c0: oligopeptide-transporting ATPase | H2O [cytosol] + ATP [cytosol] + gly-asp-L [extracellular space] → ADP [cytosol] + Phosphate [cytosol] + H+ [cytosol] + gly-asp-L [cytosol] | several | 3.6.3.23 | (CBO_RS06785 [CBO1359] and CBO_RS15460 [CBO3146]) or (CBO_RS06165 [CBO1225] and CBO_RS15470 [CBO3148] and CBO_RS06775 [CBO1357]) or (CBO_RS06780 [CBO1358] and CBO_RS15465 [CBO3147]) or CBO_RS04190 [CBO0815] or (CBO_RS16150 [CBO3264] and CBO_RS06175 [CBO1227] and CBO_RS15480 [CBO3150] and CBO_RS08255 [CBO1675] and CBO_RS06765 [CBO1355]) | -
rxn05189_c0: Fe(III)dicitrate-ABC transport | H2O [cytosol] + ATP [cytosol] + Fe(III)dicitrate [extracellular space] → ADP [cytosol] + Phosphate [cytosol] + H+ [cytosol] + Fe(III)dicitrate [cytosol] | several | 3.6.3.34, 7.2.2.r | CBO_RS03565 [CBO0686] | -
rxn05620_c0: MOPS transport via ABC system | H2O [cytosol] + ATP [cytosol] + MOPS [extracellular space] → ADP [cytosol] + Phosphate [cytosol] + H+ [cytosol] + MOPS [cytosol] | several | - | saoX [CBO3254] and CBO_RS06835 [CBO1370] | -
rxn05201_c0: Hypoxanthine ion-coupled transport | H+ [extracellular space] + HYXN [extracellular space] ⇌ H+ [cytosol] + HYXN [cytosol] | several | - | CBO_RS15750 [CBO3205] and CBO_RS14225 [CBO2901] | -
rxn05538_c0: Dipeptide transport via ABC system (gly-pro-L) | H2O [cytosol] + ATP [cytosol] + gly-pro-L [extracellular space] → ADP [cytosol] + Phosphate [cytosol] + H+ [cytosol] + gly-pro-L [cytosol] | several | 3.A.1.5.- | (CBO_RS06785 [CBO1359] and CBO_RS15460 [CBO3146]) or (CBO_RS06165 [CBO1225] and CBO_RS15470 [CBO3148] and CBO_RS06775 [CBO1357]) or (CBO_RS06780 [CBO1358] and CBO_RS15465 [CBO3147]) or CBO_RS04190 [CBO0815] or (CBO_RS16150 [CBO3264] and CBO_RS06175 [CBO1227] and CBO_RS15480 [CBO3150] and CBO_RS08255 [CBO1675] and CBO_RS06765 [CBO1355]) | -
rxn05651_c0: sulfate transport in via proton symport | Sulfate [extracellular space] + H+ [extracellular space] ⇌ Sulfate [cytosol] + H+ [cytosol] | several | 2.A.53.-.- | CBO_RS16555 [CBO3348] | -
rxn12849_c0: Gly-Leu ABC transporters | H2O [cytosol] + ATP [cytosol] + Gly-Leu [extracellular space] → ADP [cytosol] + Phosphate [cytosol] + H+ [cytosol] + Gly-Leu [cytosol] | several | 3.A.1.5.- | (CBO_RS06785 [CBO1359] and CBO_RS15460 [CBO3146]) or (CBO_RS06165 [CBO1225] and CBO_RS15470 [CBO3148] and CBO_RS06775 [CBO1357]) or (CBO_RS06780 [CBO1358] and CBO_RS15465 [CBO3147]) or CBO_RS04190 [CBO0815] or (CBO_RS16150 [CBO3264] and CBO_RS06175 [CBO1227] and CBO_RS15480 [CBO3150] and CBO_RS08255 [CBO1675] and CBO_RS06765 [CBO1355]) | -
rxn05223_c0: Biotin ABC transporter | H2O [cytosol] + ATP [cytosol] + BIOT [extracellular space] → ADP [cytosol] + Phosphate [cytosol] + H+ [cytosol] + BIOT [cytosol] | several | - | CBO_RS11045 [CBO2260] and CBO_RS04665 [CBO0907] | -
rxn05468_c0: O2 transport via diffusion | O2 [extracellular space] ⇌ O2 [cytosol] | several | - | - | -
rxn05187_c0: Vitamin ABC transport | H2O [cytosol] + ATP [cytosol] + Vitamin B12 [extracellular space] → ADP [cytosol] + Phosphate [cytosol] + H+ [cytosol] + Vitamin B12 [cytosol] | several | - | CBO_RS05005 [CBO0974] and CBO_RS06695 [CBO1339] and CBO_RS01690 [CBO0303] and CBO_RS05000 [CBO0973] and CBO_RS01685 [CBO0302] and CBO_RS04995 [CBO0972] | -
rxn05534_c0: Dipeptide transport via ABC system (gly-glu) | H2O [cytosol] + ATP [cytosol] + gly-glu-L [extracellular space] → ADP [cytosol] + Phosphate [cytosol] + H+ [cytosol] + gly-glu-L [cytosol] | several | - | (CBO_RS06785 [CBO1359] and CBO_RS15460 [CBO3146]) or (CBO_RS06165 [CBO1225] and CBO_RS15470 [CBO3148] and CBO_RS06775 [CBO1357]) or (CBO_RS06780 [CBO1358] and CBO_RS15465 [CBO3147]) or CBO_RS04190 [CBO0815] or (CBO_RS16150 [CBO3264] and CBO_RS06175 [CBO1227] and CBO_RS15480 [CBO3150] and CBO_RS08255 [CBO1675] and CBO_RS06765 [CBO1355]) | -
rxn05669_c0: L-valine transport in via proton symport | H+ [extracellular space] + L-Valine [extracellular space] ⇌ H+ [cytosol] + L-Valine [cytosol] | several | - | brnQ [CBO0814] and brnQ [CBO3294] and brnQ [CBO0813] and CBO_RS16245 [CBO3285] and CBO_RS10720 [CBO2193] | -
rxn05540_c0: oligopeptide-transporting ATPase | H2O [cytosol] + ATP [cytosol] + Ala-Gln [extracellular space] → ADP [cytosol] + Phosphate [cytosol] + H+ [cytosol] + Ala-Gln [cytosol] | several | 3.6.3.23, 3.A.1.5.- | (CBO_RS06785 [CBO1359] and CBO_RS15460 [CBO3146]) or (CBO_RS06165 [CBO1225] and CBO_RS15470 [CBO3148] and CBO_RS06775 [CBO1357]) or (CBO_RS06780 [CBO1358] and CBO_RS15465 [CBO3147]) or CBO_RS04190 [CBO0815] or (CBO_RS16150 [CBO3264] and CBO_RS06175 [CBO1227] and CBO_RS15480 [CBO3150] and CBO_RS08255 [CBO1675] and CBO_RS06765 [CBO1355]) | -
rxn05197_c0: Uracil permease | H+ [extracellular space] + Uracil [extracellular space] ⇌ H+ [cytosol] + Uracil [cytosol] | several | 2.A.40.-.- | codB [CBO2073] or uraA [CBO1479] | -
rxn05536_c0: Dipeptide transport via ABC system (met-ala) | H2O [cytosol] + ATP [cytosol] + met-L-ala-L [extracellular space] → ADP [cytosol] + Phosphate [cytosol] + H+ [cytosol] + met-L-ala-L [cytosol] | several | 3.A.1.5.- | (CBO_RS06785 [CBO1359] and CBO_RS15460 [CBO3146]) or (CBO_RS06165 [CBO1225] and CBO_RS15470 [CBO3148] and CBO_RS06775 [CBO1357]) or (CBO_RS06780 [CBO1358] and CBO_RS15465 [CBO3147]) or CBO_RS04190 [CBO0815] or (CBO_RS16150 [CBO3264] and CBO_RS06175 [CBO1227] and CBO_RS15480 [CBO3150] and CBO_RS08255 [CBO1675] and CBO_RS06765 [CBO1355]) | -
rxn05546_c0: Dipeptide transport via ABC system (gly-asn) | H2O [cytosol] + ATP [cytosol] + gly-asn-L [extracellular space] → ADP [cytosol] + Phosphate [cytosol] + H+ [cytosol] + gly-asn-L [cytosol] | several | 3.A.1.5.- | (CBO_RS06785 [CBO1359] and CBO_RS15460 [CBO3146]) or (CBO_RS06165 [CBO1225] and CBO_RS15470 [CBO3148] and CBO_RS06775 [CBO1357]) or (CBO_RS06780 [CBO1358] and CBO_RS15465 [CBO3147]) or CBO_RS04190 [CBO0815] or (CBO_RS16150 [CBO3264] and CBO_RS06175 [CBO1227] and CBO_RS15480 [CBO3150] and CBO_RS08255 [CBO1675] and CBO_RS06765 [CBO1355]) | -
rxn05543_c0: oligopeptide-transporting ATPase | H2O [cytosol] + ATP [cytosol] + Ala-His [extracellular space] → ADP [cytosol] + Phosphate [cytosol] + H+ [cytosol] + Ala-His [cytosol] | several | 3.6.3.23, 3.A.1.5.- | (CBO_RS06785 [CBO1359] and CBO_RS15460 [CBO3146]) or (CBO_RS06165 [CBO1225] and CBO_RS15470 [CBO3148] and CBO_RS06775 [CBO1357]) or (CBO_RS06780 [CBO1358] and CBO_RS15465 [CBO3147]) or CBO_RS04190 [CBO0815] or (CBO_RS16150 [CBO3264] and CBO_RS06175 [CBO1227] and CBO_RS15480 [CBO3150] and CBO_RS08255 [CBO1675] and CBO_RS06765 [CBO1355]) | -
rxn05467_c0: CO2 transporter via diffusion | CO2 [extracellular space] ⇌ CO2 [cytosol] | several | - | - | -
rxn10868_c0: ammonium transport out via K+ antiport | NH3 [extracellular space] + K+ [cytosol] → NH3 [cytosol] + K+ [extracellular space] | several | - | - | -
rxn10473_c0: chlorideion transport out via diffusion | Cl- [extracellular space] → Cl- [cytosol] | several | - | - | -
rxn12376_c0: transport of 4-hydroxybenzyl alcohol [extraorganism-cytosol](passive) | 4-Hydroxy-benzylalcohol [cytosol] → 4-Hydroxy-benzylalcohol [extracellular space] | several | - | - | -
rxn10481_c0: Copper transport via ABC system | H2O [cytosol] + ATP [cytosol] + Cu2+ [extracellular space] → ADP [cytosol] + Phosphate [cytosol] + Cu2+ [cytosol] + H+ [cytosol] | several | - | CBO_RS06535 [CBO1306] and CBO_RS06525 [CBO1304] | -
rxn05528_c0: Copper-transporting ATPase | H2O [cytosol] + ATP [cytosol] + Cu2+ [cytosol] → ADP [cytosol] + Phosphate [cytosol] + Cu2+ [extracellular space] + H+ [cytosol] | several | 3.6.3.-, 3.6.3.4, 3.A.3.-.- | CBO_RS06535 [CBO1306] and CBO_RS06525 [CBO1304] | -
rxn10571_c0: Mg2+-importing ATPase | H2O [cytosol] + ATP [cytosol] + Mg [extracellular space] → ADP [cytosol] + Phosphate [cytosol] + H+ [cytosol] + Mg [cytosol] | several | 3.6.3.2, 7.2.2.m | - | -
rxn05616_c0: magnesium transport in/out via permease (no H+) | Mg [cytosol] ⇌ Mg [extracellular space] | several | 1.A.35.-.- | CBO_RS00425 [CBO0050] and CBO_RS12770 [CBO2606] | -